Thiamine metabolism in Lactobacillus johnsonii
Subsystem of Lactobacillus johnsonii strain 117a (Tjmoutinho/Lactobacillus), a genome-scale metabolic model of Lactobacillus johnsonii. It holds 6 reactions and 5 genes.
The model file names no subsystems; reactions are grouped by the subsystem or pathway that their identifiers have in BiGG, VMH, KEGG or MetaCyc, so a group may be only a fragment of its pathway.

1. ATP:thiamine diphosphotransferase (rxn00440_c), EC 2.7.6.2
   ATP + Thiamin <-> AMP + TPP + H+  (cytosol)
   Genes: 33959_._336_._peg_._1223

2. ATP:thiamin-phosphate phosphotransferase (rxn00438_c), EC 2.7.4.16
   ATP + H+ + Thiamine phosphate <-> ADP + TPP  (cytosol)
   Genes: 33959_._336_._peg_._1358

3. Thiamin hydrolase (rxn01537_c), EC 3.5.99.2
   H2O + Thiamin -> H+ + Toxopyrimidine + 4-Methyl-5--2-hydroxyethyl-thiazole  (cytosol)
   Genes: 33959_._336_._peg_._1595

4. ATP:4-amino-5-hydroxymethyl-2-methylpyrimidine 5-phosphotransferase (rxn02484_c), EC 2.7.1.49
   ATP + Toxopyrimidine <-> ADP + H+ + 4-Amino-5-phosphomethyl-2-methylpyrimidine  (cytosol)
   Genes: 33959_._336_._peg_._1410

5. ATP:4-amino-2-methyl-5-phosphomethylpyrimidine phosphotransferase (rxn03108_c), EC 2.7.4.7
   ATP + H+ + 4-Amino-5-phosphomethyl-2-methylpyrimidine <-> ADP + 4-Amino-2-methyl-5-diphosphomethylpyrimidine  (cytosol)
   Genes: 33959_._336_._peg_._1410

6. 1-Deoxy-D-xylulose-5-phosphate pyruvate-lyase (carboxylating) (rxn03909_c), EC 2.2.1.7
   Pyruvate + H+ + Glyceraldehyde3-phosphate -> CO2 + 1-deoxy-D-xylulose5-phosphate  (cytosol)
   Genes: 33959_._336_._peg_._462

Genes: 33959_._336_._peg_._1410, 33959_._336_._peg_._1223, 33959_._336_._peg_._1595, 33959_._336_._peg_._462, 33959_._336_._peg_._1358